One subsystem of AGORA 1.03 Capnocytophaga sputigena ATCC 33612, a genome-scale metabolic model of Capnocytophaga sputigena ATCC 33612: 11 reactions and 10 genes.

1. adenylsuccinate lyase, EC 4.3.2.2
   N6-(1,2-Dicarboxyethyl)-AMP ⇌ AMP + Fumarate  (cytosol)
   Genes: 553177.6.peg.1135

2. adenylosuccinate lyase, EC 4.3.2.2
   (S)-2-[5-Amino-1-(5-phospho-D-ribosyl)imidazole-4-carboxamido]succinate ⇌ 5-Amino-1-(5-Phospho-D-ribosyl)imidazole-4-carboxamide + Fumarate  (cytosol)
   Genes: 553177.6.peg.1135

3. Phosphoribosylaminoimidazolecarboxamide Formyltransferase, EC 2.1.2.3
   10-Formyltetrahydrofolate + 5-Amino-1-(5-Phospho-D-ribosyl)imidazole-4-carboxamide ⇌ 5-Formamido-1-(5-phospho-D-ribosyl)imidazole-4-carboxamide + 5,6,7,8-Tetrahydrofolate  (cytosol)
   Genes: 553177.6.peg.2245

4. IMP Cyclohydrolase, EC 2.1.2.3, 3.5.4.10
   H2O + IMP ⇌ 5-Formamido-1-(5-phospho-D-ribosyl)imidazole-4-carboxamide  (cytosol)
   Genes: 553177.6.peg.2245

5. Glutamine Phosphoribosyldiphosphate Amidotransferase, EC 2.4.2.14
   L-glutamine + H2O + 5-Phospho-alpha-D-ribose 1-diphosphate → L-glutamate(1-) + Diphosphate + 5-Phospho-beta-D-ribosylamine  (cytosol)
   Genes: 553177.6.peg.296

6. phosphoribosylglycinamide synthetase
   ATP + Glycine + 5-Phospho-beta-D-ribosylamine → ADP + N1-(5-Phospho-D-ribosyl)glycinamide + H+ + phosphate  (cytosol)
   Genes: 553177.6.peg.1643

7. phosphoribosylglycinamide formyltransferase, irreversible
   10-Formyltetrahydrofolate + N1-(5-Phospho-D-ribosyl)glycinamide → N2-Formyl-N1-(5-phospho-D-ribosyl)glycinamide + H+ + 5,6,7,8-Tetrahydrofolate  (cytosol)
   Genes: 553177.6.peg.2396

8. Phosphoribosylformylglycinamidine Synthase, EC 6.3.5.3
   ATP + N2-Formyl-N1-(5-phospho-D-ribosyl)glycinamide + L-glutamine + H2O → ADP + 2-(Formamido)-N1-(5-phospho-D-ribosyl)acetamidine + L-glutamate(1-) + H+ + phosphate  (cytosol)
   Genes: 553177.6.peg.1613

9. phosphoribosylaminoimidazole synthase, EC 6.3.3.1
   ATP + 2-(Formamido)-N1-(5-phospho-D-ribosyl)acetamidine → ADP + 5-amino-1-(5-phospho-D-ribosyl)imidazole + 2 H+ + phosphate  (cytosol)
   Genes: 553177.6.peg.781

10. Phosphoribosylaminoimidazole carboxylase
   5-amino-1-(5-phospho-D-ribosyl)imidazole + ATP + Bicarbonate → 5-amino-1-(5-phospho-D-ribosyl)imidazole-4-carboxylate + ADP + H+ + phosphate  (cytosol)
   Genes: 553177.6.peg.2087 or 553177.6.peg.811

11. phosphoribosylaminoimidazolesuccinocarboxamide synthase, EC 6.3.2.6
   5-amino-1-(5-phospho-D-ribosyl)imidazole-4-carboxylate + L-aspartate(1-) + ATP → (S)-2-[5-Amino-1-(5-phospho-D-ribosyl)imidazole-4-carboxamido]succinate + ADP + H+ + phosphate  (cytosol)
   Genes: 553177.6.peg.1868

Genes: 553177.6.peg.1135, 553177.6.peg.2245, 553177.6.peg.2087, 553177.6.peg.811, 553177.6.peg.2396, 553177.6.peg.296, 553177.6.peg.1643, 553177.6.peg.781, 553177.6.peg.1868, 553177.6.peg.1613

Subsystem: Purine synthesis